One carbon pool by folate in Aggregatibacter actinomycetemcomitans
Subsystem of KBase model GCF_001594265.1, a genome-scale metabolic model of Aggregatibacter actinomycetemcomitans. It holds 7 reactions and 4 genes.
The model file names no subsystems; reactions are grouped by the subsystem or pathway that their identifiers have in BiGG, VMH, KEGG or MetaCyc, so a group may be only a fragment of its pathway.

- NADP + 5-Methyltetrahydrofolate ⇌ NADPH + H+ + 5-10-Methylenetetrahydrofolate in the cytosol. 5-methyltetrahydrofolate:NADP+ oxidoreductase (EC 1.5.1.20), encoded by ACT75_RS01000.
- NADP + 5-10-Methylenetetrahydrofolate ⇌ NADPH + 5-10-Methenyltetrahydrofolate in the cytosol. 5,10-methylenetetrahydrofolate:NADP+ oxidoreductase (EC 1.5.1.5), encoded by ACT75_RS06260.
- H2O + 5-10-Methenyltetrahydrofolate ⇌ H+ + 10-Formyltetrahydrofolate in the cytosol. 5,10-Methenyltetrahydrofolate 5-hydrolase(decyclizing) (EC 3.5.4.9), encoded by ACT75_RS06260.
- NAD + 5-Methyltetrahydrofolate ⇌ NADH + H+ + 5-10-Methylenetetrahydrofolate in the cytosol. 5-methyltetrahydrofolate:NAD+ oxidoreductase (EC 1.5.1.20), encoded by ACT75_RS01000.
- ATP + 5-Formyltetrahydrofolate → ADP + Phosphate + 5-10-Methenyltetrahydrofolate in the cytosol. 5-Formyltetrahydrofolate cyclo-ligase (ADP-forming) (EC 6.3.3.2), encoded by ACT75_RS04225.
- NADP + Tetrahydrofolate ⇌ NADPH + H+ + Dihydrofolate in the cytosol. 5,6,7,8-Tetrahydrofolate:NADP+ oxidoreductase (EC 1.5.1.3), encoded by ACT75_RS05775.
- NADP + Dihydrofolate ⇌ NADPH + H+ + Folate in the cytosol. Dihydrofolate:NADP+ oxidoreductase (EC 1.5.1.3), encoded by ACT75_RS05775.